One subsystem of Burkholderia_xenovorans_LB400_SEED_model (yw595/SEED), a genome-scale metabolic model of Paraburkholderia xenovorans LB400: 4 reactions and 4 genes.

- Acetyl-CoA + D-Glucosamine1-phosphate -> CoA + H+ + N-Acetyl-D-glucosamine1-phosphate in the cytosol. Acetyl-CoA:D-glucosamine-1-phosphate N-acetyltransferase (EC 2.3.1.4), encoded by peg.1902.
- UTP + N-Acetyl-D-glucosamine1-phosphate <-> PPi + UDP-N-acetylglucosamine in the cytosol. UTP:N-acetyl-alpha-D-glucosamine-1-phosphate uridylyltransferase (EC 2.7.7.23), encoded by peg.1902.
- UDP-N-acetylglucosamine <-> UDP-N-acetyl-D-mannosamine in the cytosol. UDP-N-acetyl-D-glucosamine 2-epimerase (EC 5.1.3.14), encoded by (peg.2109) or (peg.8340).
- D-Glucosamine1-phosphate <-> D-Glucosamine phosphate in the cytosol. D-Glucosamine 1-phosphate 1,6-phosphomutase (EC 5.4.2.2), encoded by peg.5884.

Genes: peg.1902, peg.2109, peg.8340, peg.5884

Subsystem: Sialic Acid Metabolism